Pathway: Exopolysaccharide biosynthesis - Yersinia pestis D182038
KEGG pathway ypx00543
Organism: Yersinia pestis D182038 (Prokaryotes > Bacteria > Enterobacteria > Yersinia)
The steps and any description are KEGG's general ones. This genome's genes are matched to them by orthology.
Class: Metabolism > Glycan biosynthesis and metabolism

Genes
* YPD8_3412: undecaprenyl-phosphate alpha-N-acetylglucosaminyltransferase [K02851; EC 2.7.8.33, 2.7.8.35]
* wecG (YPD8_3401): putative UDP-N-acetyl-D-mannosaminuronic acid transferase [K02852; EC 2.4.1.180]
* YPD8_3403: 4-alpha-L-fucosyltransferase [K12582; EC 2.4.1.325]
* hmsR (YPD8_1828): hemin storage system, HmsR protein [K11936; EC 2.4.1.-]
* hmsS (YPD8_1827): hemin storage system, HmsS protein [K11937]
* cysE (YPD8_0066): serine acetyltransferase [K00640; EC 2.3.1.30]
